One subsystem of Sulfurospirillum_0 (cgj-tang/MAMBO_MCMC_run), a genome-scale metabolic model of Sulfurospirillum deleyianum DSM 6946: 3 reactions and 5 genes.
The model file names no subsystems; reactions are grouped by the subsystem or pathway that their identifiers have in BiGG, VMH, KEGG or MetaCyc, so a group may be only a fragment of its pathway.

reaction | equation | compartment | EC | gene rule | PMID
galactarate hydro lyase 5 dehydro 4 deoxy D glucarate forming | D-Mucic acid → H2O + 5-Dehydro-4-deoxy-D-glucarate | cytosol_0 | 4.2.1.42 | (fig|525898.7.peg.2250) or (fig|525898.7.peg.1807) or (fig|525898.7.peg.1819) | -
rxn07493 | Phosphate + H+ + GDP-L-galactose ⇌ GDP + L-Galactose 1-phosphate | cytosol_0 | 2.7.7.-, 2.7.7.69 | fig|525898.7.peg.1536 | -
2-Dehydro-3-deoxy-L-arabinonate hydro-lyase | 2-Dehydro-3-deoxy-L-pentonate → H2O + 2,5-Dioxopentanoate | cytosol_0 | 4.2.1.141, 4.2.1.43 | fig|525898.7.peg.1812 | -

Genes: fig|525898.7.peg.2250, fig|525898.7.peg.1807, fig|525898.7.peg.1819, fig|525898.7.peg.1536, fig|525898.7.peg.1812

Subsystem: Ascorbate and aldarate metabolism